A KEGG organism pathway
Organism: Halomonas sp. TD01 (Prokaryotes > Bacteria > other Gammaproteobacteria > Halomonas)
Genes are placed on KEGG's reference pathway by orthology. The organism may not use every step.

Reactions
- Homogentisate => 4-Maleylacetoacetate. Homogentisate + Oxygen <=> 4-Maleylacetoacetate (R02519, EC 1.13.11.5). Catalysed by homogentisate 1,2-dioxygenase: HPTD01_1417.
- 4-Maleylacetoacetate <=> 4-Fumarylacetoacetate (R03181, EC 5.2.1.2). Catalysed by maleylacetoacetate isomerase: HPTD01_1415.
- 4-Fumarylacetoacetate => Fumarate + Acetoacetate. Acetoacetate + Fumarate <=> 4-Fumarylacetoacetate + H2O (R01364, EC 3.7.1.2). Catalysed by fumarylacetoacetate (FAA) hydrolase: HPTD01_1416.
- Acrylamide => Acrylic acid. Acrylic acid + Ammonia <=> Acrylamide + H2O (R05551, EC 3.5.1.4). Catalysed by amidase: HPTD01_2136, HPTD01_2544.
- 2-Phenylacetamide => Phenylacetic acid. 2-Phenylacetamide + H2O <=> Phenylacetic acid + Ammonia (R02540, EC 3.5.1.4). Catalysed by amidase: HPTD01_2136, HPTD01_2544.

Name of this pathway: Styrene degradation - Halomonas sp. TD01
KEGG pathway hbp00643
Class: Metabolism > Xenobiotics biodegradation and metabolism
